Threonine and Lysine Metabolism in Bifidobacterium dentium ATCC 27678
Subsystem of Bifidobacterium dentium ATCC 27678 (cgj-tang/MAMBO_MCMC_run), a genome-scale metabolic model of Bifidobacterium dentium ATCC 27678. It holds 12 reactions and 13 genes.
The model file names no subsystems; reactions are grouped by the subsystem or pathway that their identifiers have in BiGG, VMH, KEGG or MetaCyc, so a group may be only a fragment of its pathway.

1. L-2-amino-3-oxobutanoate decarboxylation (spontaneous), EC 1.1.1.381
   L-2-amino-3-oxobutanoic acid + H+ => ammonioacetone + CO2  (cytosol)

2. homoserine dehydrogenase (NADPH), EC 1.1.1.3
   L-homoserine + NADP+ <=> L-Aspartate 4-semialdehyde + H+ + NADPH  (cytosol)
   Genes: 6666666.58910.peg.1061

3. aspartate-semialdehyde dehydrogenase, EC 1.2.1.11
   L-Aspartate 4-semialdehyde + NADP+ + phosphate <=> 4-Phospho-L-aspartate + H+ + NADPH  (cytosol)
   Genes: 6666666.58910.peg.500

4. dihydrodipicolinate synthase, EC 4.3.3.7
   L-Aspartate 4-semialdehyde + pyruvate => 2,3-Dihydrodipicolinate + 2 H2O + H+  (cytosol)
   Genes: 6666666.58910.peg.1227

5. dihydrodipicolinate reductase (NADPH), EC 1.3.1.26
   2,3-Dihydrodipicolinate + H+ + NADPH => NADP+ + 2,3,4,5-Tetrahydrodipicolinate  (cytosol)
   Genes: 6666666.58910.peg.1221

6. tetrahydrodipicolinate succinylase, EC 2.3.1.117
   H2O + Succinyl-CoA + 2,3,4,5-Tetrahydrodipicolinate => CoA + N-Succinyl-2-L-amino-6-oxoheptanedioate  (cytosol)
   Genes: 6666666.58910.peg.103

7. succinyldiaminopimelate transaminase, EC 2.6.1.17
   2-Oxoglutarate + N-Succinyl-LL-2,6-diaminoheptanedioate <=> L-glutamate(1-) + N-Succinyl-2-L-amino-6-oxoheptanedioate  (cytosol)
   Genes: 6666666.58910.peg.1673

8. homoserine kinase, EC 2.7.1.39
   ATP + L-homoserine => ADP + H+ + O-phosphonato-L-homoserine(2-)  (cytosol)
   Genes: 6666666.58910.peg.1062 or 6666666.58910.peg.245 or 6666666.58910.peg.742

9. threonine synthase, EC 4.2.3.1
   H2O + O-phosphonato-L-homoserine(2-) => phosphate + L-threonine  (cytosol)
   Genes: 6666666.58910.peg.1701

10. succinyl-diaminopimelate desuccinylase, EC 3.5.1.18
   H2O + N-Succinyl-LL-2,6-diaminoheptanedioate => LL-2,6-Diaminoheptanedioate + Succinate  (cytosol)
   Genes: 6666666.58910.peg.392

11. diaminopimelate epimerase, EC 5.1.1.7
   LL-2,6-Diaminoheptanedioate <=> meso-2,6-Diaminoheptanedioate  (cytosol)
   Genes: 6666666.58910.peg.1346

12. diaminopimelate decarboxylase, EC 4.1.1.20
   meso-2,6-Diaminoheptanedioate + H+ => CO2 + L-lysinium(1+)  (cytosol)
   Genes: 6666666.58910.peg.1059

Genes: 6666666.58910.peg.500, 6666666.58910.peg.1059, 6666666.58910.peg.1346, 6666666.58910.peg.1221, 6666666.58910.peg.1227, 6666666.58910.peg.1061, 6666666.58910.peg.1062, 6666666.58910.peg.245, 6666666.58910.peg.742, 6666666.58910.peg.392, 6666666.58910.peg.1673, 6666666.58910.peg.103, 6666666.58910.peg.1701